One subsystem of AGORA2 Streptococcus pneumoniae GA41317, a genome-scale metabolic model of Streptococcus pneumoniae GA41317, version 2.01: 11 reactions and 9 genes.

reaction | equation | compartment | EC | gene rule | PMID
3,4-Dihydroxy-2-butanone-4-phosphate synthase | D-ribulose 5-phosphate(2-) -> 3,4-dihydroxy-2-butanone 4-phosphate + Formate + proton | cytosol | 4.1.99.12 | 760810.3.207_6.peg | -
riboflavin synthase | 4-(1-D-Ribitylamino)-5-aminouracil + 3,4-dihydroxy-2-butanone 4-phosphate -> 6,7-Dimethyl-8-(1-D-ribityl)lumazine + 2 Water + hydrogenphosphate | cytosol | 2.5.1.9 | 760810.3.206_8.peg | -
riboflavin synthase | 2 6,7-Dimethyl-8-(1-D-ribityl)lumazine -> 4-(1-D-Ribitylamino)-5-aminouracil + Riboflavin | cytosol | 2.5.1.9 | 760810.3.208_10.peg | -
Riboflavin Kinase | ATP + Riboflavin -> ADP + FMN + proton | cytosol | 2.7.1.26 | 760810.3.1054_19_17.peg | -
FMN Adenylyltransferase | ATP + FMN + proton -> Flavin adenine dinucleotide oxidized + Diphosphate | cytosol | 2.7.7.2 | 760810.3.1054_19_17.peg | -
diaminohydroxyphosphoribosylaminopryrimidine deaminase (25drapp) | 2,5-Diamino-6-(ribosylamino)-4-(3H)-pyrimidinone 5-phosphate + Water + proton -> 5-Amino-6-(5-phosphoribosylamino)uracil + Ammonium | cytosol | 3.5.4.26 | 760810.3.209_2_5.peg | -
5-amino-6-(5-phosphoribosylamino)uracil reductase | 5-Amino-6-(5-phosphoribosylamino)uracil + proton + Nicotinamide adenine dinucleotide phosphate - reduced -> 5-Amino-6-(5-phosphoribitylamino)uracil + Nicotinamide adenine dinucleotide phosphate | cytosol | 1.1.1.193 | 760810.3.209_2_5.peg | -
Ferroxidase | 4 Fe2+ + 4 proton + O2 -> 4 Fe3+ + 2 Water | cytosol | 1.16.3.1 | SPAR69_RS10690 | -
GTP cyclohydrolase II | GTP + 3 Water -> 2,5-Diamino-6-hydroxy-4-(5-phosphoribosylamino)-pyrimidine + Formate + 2 proton + Diphosphate | cytosol | 3.5.4.25 | 760810.3.207_6.peg | -
diaminohydroxyphosphoribosylaminopyrimidine deaminase | 2,5-Diamino-6-hydroxy-4-(5-phosphoribosylamino)-pyrimidine + Water + proton -> 5-Amino-6-(5-phosphoribosylamino)uracil + Ammonium | cytosol | 3.5.4.26 | SPAR69_RS04435 and SPAR69_RS04435 | -
GTP diphosphokinase | ATP + GTP -> AMP + Guanosine 3-diphosphate 5-triphosphate + proton | cytosol | 2.7.6.5 | SPAR69_RS10975 or SPAR69_RS08380 | -

Genes: 760810.3.209_2_5.peg, 760810.3.207_6.peg, SPAR69_RS04435, SPAR69_RS10690, 760810.3.1054_19_17.peg, SPAR69_RS10975, SPAR69_RS08380, 760810.3.206_8.peg, 760810.3.208_10.peg

Subsystem: Vitamin B2 metabolism